succinate to plastoquinol oxidase in an organism or community that the file does not name
Subsystem of agita_genomic (mishakula-group/Dechloromonas_agitata_GSM), a genome-scale metabolic model of an organism or community that the file does not name. It holds 6 reactions and 4 genes.

1. fumarate reductase (rxn08527_c0), EC 1.3.5.1
   Fumarate-c0 + Menaquinol 8-c0 -> Succinate-c0 + Menaquinone 8-c0  (cytosol)
   Genes: NZ_KI912532_1_2236645_2238426 or NZ_KI912532_1_2238457_2239143 or NZ_KI912532_1_3283462_3284115 or NZ_KI912532_1_3284198_3286096

2. fumarate reductase complex (i.e. FRD, involved in anaerobic respiration, repressed in aerobic respiration) (rxn09272_c0), EC 1.3.5.1
   Succinate-c0 + Ubiquinone-8-c0 -> Fumarate-c0 + Ubiquinol-8-c0  (cytosol)
   Genes: NZ_KI912532_1_2236645_2238426 or NZ_KI912532_1_2238457_2239143 or NZ_KI912532_1_3283462_3284115 or NZ_KI912532_1_3284198_3286096

3. fumarate reductase (rxn08528_c0), EC 1.3.5.1
   Fumarate-c0 + 2-Demethylmenaquinol 8-c0 -> Succinate-c0 + 2-Demethylmenaquinone 8-c0  (cytosol)
   Genes: NZ_KI912532_1_2236645_2238426 or NZ_KI912532_1_2238457_2239143 or NZ_KI912532_1_3283462_3284115 or NZ_KI912532_1_3284198_3286096

4. Succinic dehydrogenase (rxn09417_c0), EC 1.3.5.1
   Succinate-c0 + Ubiquinone-6-c0 -> Fumarate-c0 + Ubiquinol-6-c0  (cytosol)
   Genes: NZ_KI912532_1_2236645_2238426 or NZ_KI912532_1_2238457_2239143 or NZ_KI912532_1_3283462_3284115 or NZ_KI912532_1_3284198_3286096

5. succinate dehydrogenase (menaquinol 7:0 proton) (rxn13706_c0), EC 1.3.5.1
   Fumarate-c0 [cytosol] + mql7 [extracellular] <-> Succinate-c0 [cytosol] + Menaquinone 7-e0 [extracellular]
   Genes: NZ_KI912532_1_2236645_2238426 or NZ_KI912532_1_2238457_2239143 or NZ_KI912532_1_3283462_3284115 or NZ_KI912532_1_3284198_3286096

6. succinate dehydrogenase (methylmenaquinol 7: 0proton) (rxn13707_c0), EC 1.3.5.1
   Fumarate-c0 [cytosol] + methymenaquinol 7 [extracellular] -> Succinate-c0 [cytosol] + methylmenaquinone 7 [extracellular]
   Genes: NZ_KI912532_1_2236645_2238426 or NZ_KI912532_1_2238457_2239143 or NZ_KI912532_1_3283462_3284115 or NZ_KI912532_1_3284198_3286096

Genes: NZ_KI912532_1_2236645_2238426, NZ_KI912532_1_2238457_2239143, NZ_KI912532_1_3283462_3284115, NZ_KI912532_1_3284198_3286096